Starch and sucrose metabolism in Staphylococcus aureus subsp. aureus Mu50
Subsystem of Staphylococcus_aureus_subsp._aureus_Mu50_SEED_model (yw595/SEED), a genome-scale metabolic model of Staphylococcus aureus subsp. aureus Mu50. It holds 3 reactions and 3 genes.
The model file names no subsystems; reactions are grouped by the subsystem or pathway that their identifiers have in BiGG, VMH, KEGG or MetaCyc, so a group may be only a fragment of its pathway.

1. Sucrose 6-phosphate fructohydrolase, EC 3.2.1.26
   H2O + 6-Phosphosucrose <-> D-glucose-6-phosphate + D-Fructose  (cytosol)
   Genes: peg.2041

2. alpha,alpha-Trehalose-6-phosphate phosphoglucohydrolase, EC 3.2.1.93
   H2O + Trehalose 6-phosphate <-> D-Glucose + D-glucose-6-phosphate  (cytosol)
   Genes: peg.475

3. alpha-D-Glucoside glucohydrolase, EC 3.2.1.20
   H2O + Maltose <-> 2 D-Glucose  (cytosol)
   Genes: peg.1507